One subsystem of Vo2023 - M. maripaludis S2 constraint-based metabolic model (zoey-rw/soil_microbe_GEMs), a genome-scale metabolic model of an organism or community that the file does not name: 7 reactions and 6 genes.

1. L-Aspartate-4-semialdehyde hydro-lyase (adding pyruvate and, EC 4.2.1.52
   L-Aspartate4-semialdehyde + Pyruvate -> H+ + 2 H2O + Dihydrodipicolinate  (unknownCompartment1)
   Genes: MMP0576

2. 2,3,4,5-Tetrahydrodipicolinate:NADP+ oxidoreductase, EC 1.3.1.26
   H+ + NADPH + Dihydrodipicolinate -> NADP + tetrahydrodipicolinate  (unknownCompartment1)
   Genes: MMP0923

3. Acetyl-CoA:L-2,3,4,5-tetrahydrodipicolinate N2-acetyltransferase, EC 2.3.1.89
   Acetyl-CoA + H2O + tetrahydrodipicolinate -> CoA + L-2-Acetamido-6-oxopimelate  (unknownCompartment1)
   Genes: MMP0350

4. Acetyl-L,L-diaminopimelate aminotransferase, EC 2.6.1.-
   L-Glutamate + L-2-Acetamido-6-oxopimelate -> 2-Oxoglutarate + N-acetyl-LL-2,6-diaminopimelate  (unknownCompartment1)
   Genes: MMP1072

5. N6-Acetyl-LL-2,6-diaminoheptanedioate amidohydrolase, EC 3.5.1.47
   H2O + N-acetyl-LL-2,6-diaminopimelate -> Acetate + LL-2,6-Diaminopimelate  (unknownCompartment1)

6. LL-2,6-Diaminoheptanedioate 2-epimerase, EC 5.1.1.7
   LL-2,6-Diaminopimelate <-> meso-2,6-Diaminopimelate  (unknownCompartment1)
   Genes: MMP0917

7. meso-2,6-Diaminoheptanedioate carboxy-lyase, EC 4.1.1.20
   H+ + meso-2,6-Diaminopimelate -> CO2 + L-Lysine  (unknownCompartment1)
   Genes: MMP1200

Subsystem: Lysine Biosynthesis DAP Pathway